One subsystem of AGORA2 Escherichia coli BL21DE3, a genome-scale metabolic model of Escherichia coli BL21DE3, version 2.01: 19 reactions and 31 genes.

reaction | equation | compartment | EC | gene rule | PMID
3, 4-Dihydroxyphenylethyleneglycol:NAD+ Oxidoreductase | 3,4-Dihydroxymandelaldehyde + proton + Nicotinamide adenine dinucleotide - reduced ⇌ 3,4-Dihydroxyphenylethyleneglycol + Nicotinamide adenine dinucleotide | cytosol | 1.1.1.1 | B21_RS07645 or B21_RS06480 or WP_000645220.1 or B21_RS01485 or B21_RS21770 or WP_001058802.1 or WP_001301151.1 or B21_RS18005 | -
3-Hydroxyphenylacetate,NADH:oxygen oxidoreductase (3-hydroxylating) | 3-Hydroxyphenylacetate + proton + Nicotinamide adenine dinucleotide - reduced + O2 → (3,4-dihydroxyphenyl)acetate + Water + Nicotinamide adenine dinucleotide | cytosol | 1.14.13.3 | B21_RS22285 | -
3,4-dihydroxyphenylacetate 2,3-dioxygenase | (3,4-dihydroxyphenyl)acetate + O2 → 5-Carboxymethyl-2-hydroxymuconate semialdehyde + proton | cytosol | 1.13.11.15 | (B21_RS22315 or WP_000516990.1) or (WP_000516990.1 or B21_RS22315) | -
4 carboxy 2 hydroxymuconate 6 semialdehyde dehydrogenase | 5-Carboxymethyl-2-hydroxymuconate semialdehyde + Water + Nicotinamide adenine dinucleotide → 5-Carboxymethyl-2-hydroxymuconate + 2 proton + Nicotinamide adenine dinucleotide - reduced | cytosol | 1.1.1.312 | WP_000757515.1 or B21_RS22320 | -
5 carboxymethyl 2 hydroxymuconate delta isomerase | 5-Carboxymethyl-2-hydroxymuconate ⇌ 5-Carboxy-2-oxohept-3-enedioate | cytosol | 5.3.3.10 | B21_RS22310 | -
5 carboxy 2 oxohept 3 enedioate decarboxylation | 5-Carboxy-2-oxohept-3-enedioate + proton → 2-Hydroxyhepta-2-4-dienedioate + Carbon dioxide | cytosol | 4.1.1.68 | B21_RS22325 | -
2-hydroxyhepta-2,4-diene-1,7-dioate isomerase | 2-Hydroxyhepta-2-4-dienedioate ⇌ 2-Oxohept-3-ene-1,7-dioate | cytosol | 4.1.1.68 | B21_RS22325 or WP_000679064.1 | -
2-oxo-hept-3-ene-1,7-dioate hydratase | 2-Oxohept-3-ene-1,7-dioate + Water → 2,4-Dihydroxyhept-2-enedioate | cytosol | 4.2.1.- | B21_RS22305 or WP_000459750.1 | -
2,4-dihydroxyhept-2-ene-1,7-dioic acid aldolase | 2,4-Dihydroxyhept-2-enedioate → Pyruvate + Succinic semialdehyde | cytosol | 4.1.2.52 | WP_000431701.1 or B21_RS22300 | -
4-hydroxyphenylacetate,nadh[c]:oxygen oxidoreductase (3-hydroxylating) | 4-hydroxyphenylacetate + proton + Nicotinamide adenine dinucleotide - reduced + O2 → (3,4-dihydroxyphenyl)acetate + Water + Nicotinamide adenine dinucleotide | cytosol | 1.14.13.3 | B21_RS22285 | -
Arogenate dehydrogenase (NAD+) | L-Arogenate + Nicotinamide adenine dinucleotide ⇌ Carbon dioxide + Nicotinamide adenine dinucleotide - reduced + L-tyrosine | cytosol | 1.3.1.43 | 469008.4.1114_10_23.peg | -
2-iminoacetate synthase | S-Adenosyl-L-methionine + Nicotinamide adenine dinucleotide phosphate - reduced + L-tyrosine ⇌ 5-Deoxyadenosine + proton + Iminoglycine + L-methionine + Nicotinamide adenine dinucleotide phosphate + p-Cresol | cytosol | - | 469008.4.4203.peg | -
Tyrosine Transaminase | 2-Oxoglutarate + L-tyrosine ⇌ 3-(4-hydroxyphenyl)pyruvate + L-glutamate | cytosol | 2.6.1.1, 2.6.1.5, 2.6.1.57, 2.6.1.9 | 469008.4.1684_20.peg or 469008.4.2761_21.peg or 469008.4.4134_16.peg | -
4-Hydroxyphenylpyruvate:Oxygen Oxidoreductase | 3-(4-hydroxyphenyl)pyruvate + O2 → Carbon dioxide + homogentisate | cytosol | 1.13.11.27 | B21_RS21465 or B21_RS21465 | -
3-Maleylpyruvate cis-trans-isomerase | Maleylpyruvate ⇌ 3-Fumarylpyruvate | cytosol | - | WP_000969378.1 or WP_000861334.1 | -
prephenate dehydrogenase | Nicotinamide adenine dinucleotide + Prephenate → 3-(4-hydroxyphenyl)pyruvate + Carbon dioxide + Nicotinamide adenine dinucleotide - reduced | cytosol | 1.3.1.12 | 469008.4.1114_10_23.peg | -
PrephenateNADP+ oxidoreductase(decarboxylating) | Nicotinamide adenine dinucleotide phosphate + Prephenate → 3-(4-hydroxyphenyl)pyruvate + Carbon dioxide + Nicotinamide adenine dinucleotide phosphate - reduced | cytosol | 1.3.1.13 | B21_RS12975 | -
ATP:[protein]-L-tyrosine O-phosphotransferase (receptor-type) | ATP + proton + Protein tyrosine ⇌ Protein Tyrosine Phosphate + ADP | cytosol | - | WP_000840987.1 | -
Tyramine:Oxygen Oxidoreductase (Deaminating) (Flavin-Containing) (Cytosol) | Water + O2 + Tyramine → (4-hydroxyphenyl)acetaldehyde + Hydrogen peroxide + Ammonium | cytosol | 1.4.3.21, 1.4.3.4, 1.4.9.2, 1.4.99.4 | B21_RS07250 | -

Subsystem: Tyrosine metabolism